Lysine biosynthesis in Enterococcus faecium
Subsystem of 1352.8996 (emmamglass/PATHGENN), a genome-scale metabolic model of Enterococcus faecium. It holds 12 reactions and 19 genes.
The model file names no subsystems; reactions are grouped by the subsystem or pathway that their identifiers have in BiGG, VMH, KEGG or MetaCyc, so a group may be only a fragment of its pathway.
Gene identifiers with a prefix, such as efc:EFAU004_01214, appear to be sequence matches in KEGG and can belong to other species.

1. N-Succinyl-LL-2,6-diaminoheptanedioate amidohydrolase (rxn01973_c), EC 3.5.1.18
   N-Succinyl-L-2,6-diaminopimelate + H2O <=> Succinate + LL-2,6-Diaminopimelate  (cytosol)
   Genes: efc:EFAU004_01214 or lacy:A4V08_35160 or stc:str1127 or efc:EFAU004_02072

2. N6-Acetyl-LL-2,6-diaminoheptanedioate amidohydrolase (rxn01972_c), EC 3.5.1.47
   N-acetyl-LL-2,6-diaminopimelate + H2O <=> LL-2,6-Diaminopimelate + Acetate  (cytosol)
   Genes: mpg:Theba_1365

3. DAPE (rxn27789_c), EC 5.1.1.7
   LL-2,6-Diaminopimelate <=> meso-2,6-Diaminopimelate  (cytosol)
   Genes: efu:HMPREF0351_10477

4. DAP-decarboxylase (rxn27788_c), EC 4.1.1.20
   meso-2,6-Diaminopimelate + H+ => L-Lysine + CO2  (cytosol)
   Genes: efc:EFAU004_00466 or caer:CSV91_01285 or odi:ODI_R2449

5. N6-(L-1,3-Dicarboxypropyl)-L-Lysine:Nad+ Oxidoreductase (L-Lysine-Forming) (rxn00510_c), EC 1.5.1.7
   Saccharopine + H2O + NAD <=> NADH + 2-Oxoglutarate + L-Lysine + H+  (cytosol)
   Genes: abut:Ami103574_10365

6. Acetyl-L,L-diaminopimelate aminotransferase (rxn03086_c), EC 2.6.1.-
   N-acetyl-LL-2,6-diaminopimelate + 2-Oxoglutarate <=> L-2-Acetamido-6-oxopimelate + L-Glutamate  (cytosol)
   Genes: efc:EFAU004_00474

7. 2-Aminoadipic Aminotransferase (rxn17384_c), EC 2.6.1.39
   L-2-Aminoadipate + 2-Oxoglutarate <=> 2-Oxoadipate + L-Glutamate  (cytosol)
   Genes: cazo:G3A45_01270 or aoe:Clos_1183 or dml:Dmul_28110

8. Acetyl-CoA:L-2,3,4,5-tetrahydrodipicolinate N2-acetyltransferase (rxn03030_c), EC 2.3.1.89
   H2O + Acetyl-CoA + tetrahydrodipicolinate <=> L-2-Acetamido-6-oxopimelate + CoA  (cytosol)
   Genes: efc:EFAU004_00470

9. Udp-N-Acetylmuramoyl-L-Alanyl-D-Glutamate:(L)-Meso-2,6-Diaminoheptanedioate Gamma-Ligase (Adp-Forming) (rxn02011_c), EC 6.3.2.13
   ATP + meso-2,6-Diaminopimelate + UDP-N-acetylmuramoyl-L-alanyl-D-glutamate => UDP-N-acetylmuramoyl-L-alanyl-D-gamma-glutamyl-meso-2-6-diaminopimelate + ADP + Phosphate + H+  (cytosol)

10. UDP-N-acetylmuramoyl-L-alanyl-D-glutamyl-meso-2,6-diaminopimeloyl-D-alanyl-D-alanine synthetase (rxn13914_c), EC 6.3.2.10, 6.3.2.15
   UDP-N-acetylmuramoyl-L-alanyl-D-gamma-glutamyl-meso-2-6-diaminopimelate + ATP + Ala-Ala <=> ADP + Phosphate + H+ + UDP-N-acetylmuramoyl-L-alanyl-D-glutamyl-6-carboxy-L-lysyl-D-alanyl- D-alanine  (cytosol)
   Genes: efu:HMPREF0351_10179 or slac:SKTS_14590 or hmo:HM1_1592

11. (S)-2,3,4,5-tetrahydropyridine-2,6-dicarboxylate:NAD(P)+ oxidoreductase (rxn27816_c), EC 1.3.1.26
   tetrahydrodipicolinate + NAD <=> Dihydrodipicolinate + NADH + H+  (cytosol)
   Genes: efc:EFAU004_00469

12. (S)-2,3,4,5-tetrahydropyridine-2,6-dicarboxylate:NAD(P)+ oxidoreductase (rxn27815_c), EC 1.3.1.26
   NADP + tetrahydrodipicolinate <=> NADPH + H+ + Dihydrodipicolinate  (cytosol)
   Genes: efc:EFAU004_00469

Genes: efc:EFAU004_01214, lacy:A4V08_35160, stc:str1127, efc:EFAU004_02072, efc:EFAU004_00474, efc:EFAU004_00466, caer:CSV91_01285, odi:ODI_R2449, efu:HMPREF0351_10179, slac:SKTS_14590, hmo:HM1_1592, cazo:G3A45_01270, aoe:Clos_1183, dml:Dmul_28110, efc:EFAU004_00469, efc:EFAU004_00470, mpg:Theba_1365, abut:Ami103574_10365, efu:HMPREF0351_10477